iJN746 (federatedcloud/DouglasMetabolicModels): genome-scale metabolic model of Pseudomonas putida KT2440
File iJN746_flux.xml in the GitHub repository federatedcloud/DouglasMetabolicModels.

The model has 1060 reactions, 1020 metabolites and 746 genes. Metabolites by compartment: cytosol 697, extra_organism 198, periplasm 125.

Subsystems (reactions, genes):
- Transport: 151, 103
- Exchange and demand reactions: 109, 0
- Glycerophospholipid Metabolism: 62, 14
- Fatty Acid  Biosynthesis: 58, 12
- Purine Metabolism: 52, 32
- Fatty Acid Metabolism: 36, 12
- Porphyrin and Chlorophyll Metabolism: 34, 32
- Pyrimidine Metabolism: 34, 23
- Toluene Pathway: 32, 16
- B Ketoadipate pathway: 32, 36
- PHAs Metabolism: 27, 5
- Arginine and Proline Metabolism: 26, 38
- Glycine  Serine and threonine metabolism: 25, 42
- Glycolysis: 22, 26
- Lysine Metabolism: 21, 24
- Phenylalanine Tyrosine Tryptophan Biosynthesis: 20, 24
- Valine  leucine and isoleucine degradation: 18, 9
- Glutamate Metabolism: 18, 22
- TCA Cycle: 17, 22
- Methionine Metabolism: 16, 14
- Histidine Metabolism: 15, 16
- Pantothenate and CoA Biosynthesis: 13, 14
- Reactions with no subsystem: 13, 17
- Sulfur Metabolism: 13, 12
- Lysine Biosynthesis: 13, 13
- Valine  Leucine  and Isoleucine Metabolism: 12, 11
- Urea cycleamino group metabolism: 11, 14
- Folate Biosynthesis: 11, 10
- Steroid biosynthesis: 10, 9
- Gluconeogenesis: 9, 11
- Riboflavin Metabolism: 9, 9
- Oxidative Phosphorylation: 9, 45
- Vitamin B6 Metabolism: 8, 8
- Alanine and Aspartate Metabolism: 8, 7
- Nicotinate and Nicotinamide: 8, 8
- Homogentisate Pathway: 7, 8
- Peptidoglycan Biosynthesis: 7, 7
- Pentose Phosphate Pathway: 7, 6
- Nicotinic acid pathway: 6, 0
- Propanoate Metabolism: 6, 5
- One Carbon pool by folate: 6, 8
- Phenylacetyl CoA pathway: 6, 13
- Cysteine Metabolism: 5, 4
- Aminosugar Metabolism: 5, 4
- Nitrogen Metabolism: 4, 7
- Gallic acid Metabolism: 4, 1
- Glycolate metabolism: 4, 6
- Ribose Metabolism: 4, 3
- Synthesis and degradation of Ketones Bodies: 3, 4
- Thiamine Metabolism: 2, 2
- Methane Metabolism: 2, 8
- Fructose Metabolism: 2, 3
- Pyruvate Met: 2, 2
- Other: 1, 3
- Purine metabolism: 1, 1
- Glutathione Metabolism: 1, 3
- others: 1, 2
- Glycine and Serine Metabolism: 1, 1
- Glutamate metabolism: 1, 1

Biomass reaction BiomassKT TEMP2 based on Ecoli arbitrary values for lipids heme and peptidoglycan: 0.05 5 Methyltetrahydrofolate [cytosol] + 5e-05 Acetyl CoA [cytosol] + 0.488 L Alanine [cytosol] + 0.001 AMP [cytosol] + 0.281 L Arginine [cytosol] + 0.229 L Asparagine [cytosol] + 0.229 L Aspartate [cytosol] + 45.7318 ATP [cytosol] + 6e-06 Coenzyme A [cytosol] + 0.0005 cyclopropane phosphatidylethanolamine dihexadec 9 10 cyclo anoyl n C160 cyclo [cytosol] + 0.0005 cyclopropane phosphatidylethanolamine dioctadec 11 12 cyclo anoyl n C180 cyclo [cytosol] + 0.0005 cyclopropane phosphatidylglycerol dihexadec 9 10 cyclo anoyl n C160 cyclo [cytosol] + 0.0005 cyclopropane phosphatidylglycerol dioctadec 11 12 cyclo anoyl n C180 cyclo [cytosol] + 0.126 CTP [cytosol] + 0.087 L Cysteine [cytosol] + 0.0247 dATP [cytosol] + 0.0254 dCTP [cytosol] + 0.0254 dGTP [cytosol] + 0.0247 dTTP [cytosol] + 1e-05 Flavin adenine dinucleotide oxidized [cytosol] + 0.25 L Glutamine [cytosol] + 0.25 L Glutamate [cytosol] + 0.582 Glycine [cytosol] + 0.203 GTP [cytosol] + 45.5608 H2O [cytosol] + 0.0005 Heme O [cytosol] + 0.09 L Histidine [cytosol] + 0.276 L Isoleucine [cytosol] + 0.428 L Leucine [cytosol] + 0.326 L Lysine [cytosol] + 0.146 L Methionine [cytosol] + 0.00215 Nicotinamide adenine dinucleotide [cytosol] + 5e-05 Nicotinamide adenine dinucleotide reduced [cytosol] + 0.00013 Nicotinamide adenine dinucleotide phosphate [cytosol] + 0.0004 Nicotinamide adenine dinucleotide phosphate reduced [cytosol] + 0.028 Peptidoglycan subunit of Pputida KT2440 [cytosol] + 0.0005 Phosphatidylglycerol didodecanoyl n C120 [cytosol] + 0.0005 Phosphatidylglycerol dihexadecanoyl n C160 [cytosol] + 0.0005 Phosphatidylglycerol dioctadecanoyl n C180 [cytosol] + 0.176 L Phenylalanine [cytosol] + 0.21 L Proline [cytosol] + 0.035 Putrescine [cytosol] + 0.205 L Serine [cytosol] + 0.0005 Siroheme [cytosol] + 3e-06 Succinyl CoA [cytosol] + 0.241 L Threonine [cytosol] + 0.054 L Tryptophan [cytosol] + 0.131 L Tyrosine [cytosol] + 0.003 UDPglucose [cytosol] + 0.136 UTP [cytosol] + 0.402 L Valine [cytosol] + 0.0005 cardiolipin tetradodecanoyl n C120 [periplasm] + 0.0005 cardiolipin tetrahexadecanoyl n C160 [periplasm] + 0.0005 cardiolipin tetrahexadec 9 enoyl n C161 [periplasm] + 0.0005 cardiolipin tetraoctadecanoyl n C180 [periplasm] + 0.0005 cardiolipin tetraoctadec 11 enoyl n C181 [periplasm] + 0.0005 phosphatidylethanolamine didodecanoyl n C120 [periplasm] + 0.0005 phosphatidylethanolamine dihexadecanoyl n C160 [periplasm] + 0.0005 phosphatidylethanolamine dihexadec 9enoyl n C161 [periplasm] + 0.0005 phosphatidylethanolamine dioctadecanoyl n C180 [periplasm] + 0.0005 phosphatidylethanolamine dioctadec 11 enoyl n C181 [periplasm] => 45.5608 ADP [cytosol] + 45.5603 H [cytosol] + 45.5628 Phosphate [cytosol] + 0.7302 Diphosphate [cytosol]